One subsystem of SRR9222120.asm1 (Gibbons-Lab/2021_microbiome_course_data), a genome-scale metabolic model of an organism or community that the file does not name: 12 reactions and 14 genes.
The model file names no subsystems; reactions are grouped by the subsystem or pathway that their identifiers have in BiGG, VMH, KEGG or MetaCyc, so a group may be only a fragment of its pathway.

reaction | equation | compartment | EC | gene rule | PMID
L-arginine transport via ABC system | L-Arginine [extracellular space] + ATP [cytosol] + H2O [cytosol] => ADP [cytosol] + L-Arginine [cytosol] + H+ [cytosol] + Phosphate [cytosol] | several | 3.6.3.21 | k141_102_9 or k141_130_7 or k141_36_10 or k141_3_179 or (k141_102_9 and k141_130_7) or (k141_102_8 and k141_102_9 and k141_130_7) | -
L-asparagine transport via ABC system | L-Asparagine [extracellular space] + ATP [cytosol] + H2O [cytosol] => ADP [cytosol] + L-Asparagine [cytosol] + H+ [cytosol] + Phosphate [cytosol] | several | - | k141_102_9 or k141_130_7 or k141_36_10 or k141_3_179 | -
Glycine transport via ABC system | ATP [cytosol] + Glycine [extracellular space] + H2O [cytosol] => ADP [cytosol] + Glycine [cytosol] + H+ [cytosol] + Phosphate [cytosol] | several | - | k141_102_9 or k141_130_7 or k141_36_10 or k141_3_179 | -
L-lysine transport via ABC system | ATP [cytosol] + H2O [cytosol] + L-Lysine [extracellular space] => ADP [cytosol] + H+ [cytosol] + L-Lysine [cytosol] + Phosphate [cytosol] | several | 3.6.3.21 | k141_102_9 or k141_130_7 or k141_136_20 or k141_36_10 or k141_3_179 | -
NAabc | ATP [cytosol] + H2O [cytosol] + Sodium [extracellular space] => ADP [cytosol] + H+ [cytosol] + Sodium [cytosol] + Phosphate [cytosol] | several | - | k141_101_158 | -
NO3abc | ATP [cytosol] + H2O [cytosol] + Nitrate [extracellular space] => ADP [cytosol] + H+ [cytosol] + Nitrate [cytosol] + Phosphate [cytosol] | several | - | k141_65_133 or k141_70_24 or k141_73_69 or (k141_65_133 and k141_65_134) | -
PHEabc | ATP [cytosol] + H2O [cytosol] + L-Phenylalanine [extracellular space] => ADP [cytosol] + H+ [cytosol] + L-Phenylalanine [cytosol] + Phosphate [cytosol] | several | - | k141_102_9 or k141_130_7 or k141_36_10 or k141_3_179 | -
Raffinose transport via ABC system (import) | ATP [cytosol] + H2O [cytosol] + Raffinose [extracellular space] => ADP [cytosol] + H+ [cytosol] + Phosphate [cytosol] + Raffinose [cytosol] | several | - | k141_116_1 and k141_116_2 | -
L-serine transport via ABC system | ATP [cytosol] + H2O [cytosol] + L-Serine [extracellular space] => ADP [cytosol] + H+ [cytosol] + Phosphate [cytosol] + L-Serine [cytosol] | several | - | k141_102_9 or k141_130_7 or k141_36_10 or k141_3_179 | -
L-threonine transport via ABC system | ATP [cytosol] + H2O [cytosol] + L-Threonine [extracellular space] => ADP [cytosol] + H+ [cytosol] + Phosphate [cytosol] + L-Threonine [cytosol] | several | - | k141_102_9 or k141_130_7 or k141_36_10 or k141_3_179 or (k141_101_158 and k141_70_30) | -
TRPabc | ATP [cytosol] + H2O [cytosol] + L-Tryptophan [extracellular space] => ADP [cytosol] + H+ [cytosol] + Phosphate [cytosol] + L-Tryptophan [cytosol] | several | - | k141_102_9 or k141_130_7 or k141_36_10 or k141_3_179 | -
TYRabc | ATP [cytosol] + H2O [cytosol] + L-Tyrosine [extracellular space] => ADP [cytosol] + H+ [cytosol] + Phosphate [cytosol] + L-Tyrosine [cytosol] | several | - | k141_102_9 or k141_130_7 or k141_36_10 or k141_3_179 | -

Subsystem: ATP-driven transport